One subsystem of Mada106 (Talon-Jost/SynCom), a genome-scale metabolic model of an organism or community that the file does not name: 82 reactions and 15 genes.

1. Butanoate:CoA ligase (AMP-forming), EC 6.2.1.3
   ATP + CoA + Butyrate → PPi + H+ + AMP + Butyryl-CoA  (cytosol)
   Genes: gnl_DSMZ_unitig_0_quiver_consensus_1199479_1197977 or gnl_DSMZ_unitig_0_quiver_consensus_1282971_1281625 or gnl_DSMZ_unitig_0_quiver_consensus_502272_503708 or gnl_DSMZ_unitig_0_quiver_consensus_905766_904294
   KEGG R01176; MetaNetX MNXR106852

2. Palmitate:CoA ligase (AMP-forming), EC 6.2.1.3
   ATP + CoA + Palmitate → PPi + H+ + AMP + Palmitoyl-CoA  (cytosol)
   Genes: gnl_DSMZ_unitig_0_quiver_consensus_1199479_1197977 or gnl_DSMZ_unitig_0_quiver_consensus_1282971_1281625 or gnl_DSMZ_unitig_0_quiver_consensus_502272_503708 or gnl_DSMZ_unitig_0_quiver_consensus_905766_904294
   KEGG R01280; MetaNetX MNXR99153

3. FACOAL140(ISO), EC 6.2.1.3
   ATP + CoA + fa1 → PPi + AMP + fa1coa  (cytosol)
   Genes: gnl_DSMZ_unitig_0_quiver_consensus_1199479_1197977 or gnl_DSMZ_unitig_0_quiver_consensus_1282971_1281625 or gnl_DSMZ_unitig_0_quiver_consensus_502272_503708 or gnl_DSMZ_unitig_0_quiver_consensus_905766_904294

4. FACOAL150(anteiso), EC 6.2.1.3
   ATP + CoA + fa4 → PPi + AMP + fa4coa  (cytosol)
   Genes: gnl_DSMZ_unitig_0_quiver_consensus_1199479_1197977 or gnl_DSMZ_unitig_0_quiver_consensus_1282971_1281625 or gnl_DSMZ_unitig_0_quiver_consensus_502272_503708 or gnl_DSMZ_unitig_0_quiver_consensus_905766_904294

5. FACOAL150(ISO), EC 6.2.1.3
   ATP + CoA + fa3 → PPi + AMP + fa3coa  (cytosol)
   Genes: gnl_DSMZ_unitig_0_quiver_consensus_1199479_1197977 or gnl_DSMZ_unitig_0_quiver_consensus_1282971_1281625 or gnl_DSMZ_unitig_0_quiver_consensus_502272_503708 or gnl_DSMZ_unitig_0_quiver_consensus_905766_904294

6. FACOAL160(ISO), EC 6.2.1.3
   ATP + CoA + fa6 → PPi + AMP + fa6coa  (cytosol)
   Genes: gnl_DSMZ_unitig_0_quiver_consensus_1199479_1197977 or gnl_DSMZ_unitig_0_quiver_consensus_1282971_1281625 or gnl_DSMZ_unitig_0_quiver_consensus_502272_503708 or gnl_DSMZ_unitig_0_quiver_consensus_905766_904294

7. FACOAL170(anteiso), EC 6.2.1.3
   ATP + CoA + fa12 → PPi + AMP + fa12coa  (cytosol)
   Genes: gnl_DSMZ_unitig_0_quiver_consensus_1199479_1197977 or gnl_DSMZ_unitig_0_quiver_consensus_1282971_1281625 or gnl_DSMZ_unitig_0_quiver_consensus_502272_503708 or gnl_DSMZ_unitig_0_quiver_consensus_905766_904294

8. FACOAL170(ISO), EC 6.2.1.3
   ATP + CoA + fa11 → PPi + AMP + fa11coa  (cytosol)
   Genes: gnl_DSMZ_unitig_0_quiver_consensus_1199479_1197977 or gnl_DSMZ_unitig_0_quiver_consensus_1282971_1281625 or gnl_DSMZ_unitig_0_quiver_consensus_502272_503708 or gnl_DSMZ_unitig_0_quiver_consensus_905766_904294

9. (3R)-3-Hydroxybutanoyl-[acyl-carrier-protein] hydro-lyase, EC 4.2.1.59, 4.2.1.58, 4.2.1.60, 4.2.1.61
   (R)-3-Hydroxybutanoyl-[acyl-carrier protein] → H2O + But-2-enoyl-[acyl-carrier protein]  (cytosol)
   KEGG R04428; MetaNetX MNXR94886

10. 3-hydroxyacyl-[acyl-carrier-protein] dehydratase (n-C4:0), EC 4.2.1.59, 4.2.1.58, 4.2.1.60, 4.2.1.61
   (R)-3-Hydroxyacyl-[acyl-carrier protein] ⇌ H2O + But-2-enoyl-[acyl-carrier protein]  (cytosol)

11. (3R)-3-Hydroxybutanoyl-[acyl-carrier-protein] hydro-lyase, EC 2.3.1.86
   D-3-Hydroxyhexanoyl-[acp] ⇌ H2O + (2E)-Hexenoyl-[acp]  (cytosol)
   Genes: gnl_DSMZ_unitig_0_quiver_consensus_1199479_1197977 or gnl_DSMZ_unitig_0_quiver_consensus_1283001_1281634 or gnl_DSMZ_unitig_0_quiver_consensus_1560203_1558659 or gnl_DSMZ_unitig_0_quiver_consensus_211652_213187 or gnl_DSMZ_unitig_0_quiver_consensus_2405060_2406517 or gnl_DSMZ_unitig_0_quiver_consensus_502242_503696 or gnl_DSMZ_unitig_0_quiver_consensus_905796_904294
   KEGG R04954; MetaNetX MNXR94887

12. (3R)-3-Hydroxypalmitoyl-[acyl-carrier-protein] hydro-lyase, EC 2.3.1.86
   R-3-hydroxypalmitoyl-acyl-carrierprotein- ⇌ H2O + (2E)-Hexadecenoyl-[acp]  (cytosol)
   Genes: gnl_DSMZ_unitig_0_quiver_consensus_1199479_1197977 or gnl_DSMZ_unitig_0_quiver_consensus_1283001_1281634 or gnl_DSMZ_unitig_0_quiver_consensus_1560203_1558659 or gnl_DSMZ_unitig_0_quiver_consensus_211652_213187 or gnl_DSMZ_unitig_0_quiver_consensus_2405060_2406517 or gnl_DSMZ_unitig_0_quiver_consensus_502242_503696 or gnl_DSMZ_unitig_0_quiver_consensus_905796_904294
   KEGG R04544; MetaNetX MNXR94881

13. (3R)-3-Hydroxybutanoyl-[acyl-carrier-protein] hydro-lyase, EC 2.3.1.86
   (R)-3-Hydroxyoctanoyl-[acyl-carrier protein] → H2O + (2E)-Octenoyl-[acp]  (cytosol)
   Genes: gnl_DSMZ_unitig_0_quiver_consensus_1199479_1197977 or gnl_DSMZ_unitig_0_quiver_consensus_1283001_1281634 or gnl_DSMZ_unitig_0_quiver_consensus_1560203_1558659 or gnl_DSMZ_unitig_0_quiver_consensus_211652_213187 or gnl_DSMZ_unitig_0_quiver_consensus_2405060_2406517 or gnl_DSMZ_unitig_0_quiver_consensus_502242_503696 or gnl_DSMZ_unitig_0_quiver_consensus_905796_904294
   KEGG R04537; MetaNetX MNXR94888

14. (3R)-3-Hydroxypalmitoyl-[acyl-carrier-protein] hydro-lyase, EC 2.3.1.86
   HMA ⇌ H2O + (2E)-Tetradecenoyl-[acp]  (cytosol)
   Genes: gnl_DSMZ_unitig_0_quiver_consensus_1199479_1197977 or gnl_DSMZ_unitig_0_quiver_consensus_1283001_1281634 or gnl_DSMZ_unitig_0_quiver_consensus_1560203_1558659 or gnl_DSMZ_unitig_0_quiver_consensus_211652_213187 or gnl_DSMZ_unitig_0_quiver_consensus_2405060_2406517 or gnl_DSMZ_unitig_0_quiver_consensus_502242_503696 or gnl_DSMZ_unitig_0_quiver_consensus_905796_904294
   KEGG R04568; MetaNetX MNXR94879

15. (3R)-3-Hydroxypalmitoyl-[acyl-carrier-protein]:NADP+ oxidoreductase, EC 2.3.1.86
   NADP + R-3-hydroxypalmitoyl-acyl-carrierprotein- ⇌ H+ + NADPH + 3-oxohexadecanoyl-acp  (cytosol)
   Genes: gnl_DSMZ_unitig_0_quiver_consensus_1199479_1197977 or gnl_DSMZ_unitig_0_quiver_consensus_1283001_1281634 or gnl_DSMZ_unitig_0_quiver_consensus_1560203_1558659 or gnl_DSMZ_unitig_0_quiver_consensus_211652_213187 or gnl_DSMZ_unitig_0_quiver_consensus_2405060_2406517 or gnl_DSMZ_unitig_0_quiver_consensus_497391_496633 or gnl_DSMZ_unitig_0_quiver_consensus_502242_503696 or gnl_DSMZ_unitig_0_quiver_consensus_905796_904294
   KEGG R04543; MetaNetX MNXR94946

16. (3R)-3-Hydroxyhexanoyl-[acyl-carrier-protein]:NADP+ oxidoreductase, EC 2.3.1.86
   NADP + D-3-Hydroxyhexanoyl-[acp] ⇌ H+ + NADPH + 3-Oxohexanoyl-[acp]  (cytosol)
   Genes: gnl_DSMZ_unitig_0_quiver_consensus_1199479_1197977 or gnl_DSMZ_unitig_0_quiver_consensus_1283001_1281634 or gnl_DSMZ_unitig_0_quiver_consensus_1560203_1558659 or gnl_DSMZ_unitig_0_quiver_consensus_211652_213187 or gnl_DSMZ_unitig_0_quiver_consensus_2405060_2406517 or gnl_DSMZ_unitig_0_quiver_consensus_497391_496633 or gnl_DSMZ_unitig_0_quiver_consensus_502242_503696 or gnl_DSMZ_unitig_0_quiver_consensus_905796_904294
   KEGG R04953; MetaNetX MNXR94952

17. (3R)-3-Hydroxybutanoyl-[acyl-carrier protein]:NADP+ oxidoreductase, EC 2.3.1.86
   NADP + (R)-3-Hydroxybutanoyl-[acyl-carrier protein] ⇌ H+ + NADPH + Acetoacetyl-ACP  (cytosol)
   Genes: gnl_DSMZ_unitig_0_quiver_consensus_1199479_1197977 or gnl_DSMZ_unitig_0_quiver_consensus_1283001_1281634 or gnl_DSMZ_unitig_0_quiver_consensus_1560203_1558659 or gnl_DSMZ_unitig_0_quiver_consensus_211652_213187 or gnl_DSMZ_unitig_0_quiver_consensus_2405060_2406517 or gnl_DSMZ_unitig_0_quiver_consensus_497391_496633 or gnl_DSMZ_unitig_0_quiver_consensus_502242_503696 or gnl_DSMZ_unitig_0_quiver_consensus_905796_904294
   KEGG R04533; MetaNetX MNXR94951

18. (3R)-3-Hydroxydodecanoyl-[acyl-carrier-protein]:NADP+ oxidoreductase, EC 2.3.1.86
   NADP + D-3-Hydroxydodecanoyl-[acp] ⇌ H+ + NADPH + 3-oxododecanoyl-acp  (cytosol)
   Genes: gnl_DSMZ_unitig_0_quiver_consensus_1199479_1197977 or gnl_DSMZ_unitig_0_quiver_consensus_1283001_1281634 or gnl_DSMZ_unitig_0_quiver_consensus_1560203_1558659 or gnl_DSMZ_unitig_0_quiver_consensus_211652_213187 or gnl_DSMZ_unitig_0_quiver_consensus_2405060_2406517 or gnl_DSMZ_unitig_0_quiver_consensus_497391_496633 or gnl_DSMZ_unitig_0_quiver_consensus_502242_503696 or gnl_DSMZ_unitig_0_quiver_consensus_905796_904294
   KEGG R04964; MetaNetX MNXR94942

19. (3R)-3-Hydroxyoctanoyl-[acyl-carrier-protein]:NADP+ oxidoreductase, EC 2.3.1.86
   NADP + (R)-3-Hydroxyoctanoyl-[acyl-carrier protein] ⇌ H+ + NADPH + 3-oxooctanoyl-acp  (cytosol)
   Genes: gnl_DSMZ_unitig_0_quiver_consensus_1199479_1197977 or gnl_DSMZ_unitig_0_quiver_consensus_1283001_1281634 or gnl_DSMZ_unitig_0_quiver_consensus_1560203_1558659 or gnl_DSMZ_unitig_0_quiver_consensus_211652_213187 or gnl_DSMZ_unitig_0_quiver_consensus_2405060_2406517 or gnl_DSMZ_unitig_0_quiver_consensus_497391_496633 or gnl_DSMZ_unitig_0_quiver_consensus_502242_503696 or gnl_DSMZ_unitig_0_quiver_consensus_905796_904294
   KEGG R04536; MetaNetX MNXR94953

20. (3R)-3-Hydroxytetradecanoyl-[acyl-carrier-protein]:NADP+ oxidoreductase, EC 2.3.1.86
   NADP + HMA ⇌ H+ + NADPH + 3-oxotetradecanoyl-acp  (cytosol)
   Genes: gnl_DSMZ_unitig_0_quiver_consensus_1199479_1197977 or gnl_DSMZ_unitig_0_quiver_consensus_1283001_1281634 or gnl_DSMZ_unitig_0_quiver_consensus_1560203_1558659 or gnl_DSMZ_unitig_0_quiver_consensus_211652_213187 or gnl_DSMZ_unitig_0_quiver_consensus_2405060_2406517 or gnl_DSMZ_unitig_0_quiver_consensus_497391_496633 or gnl_DSMZ_unitig_0_quiver_consensus_502242_503696 or gnl_DSMZ_unitig_0_quiver_consensus_905796_904294
   KEGG R04566; MetaNetX MNXR94944

21. Octanoyl-[acyl-carrier protein]:malonyl-[acyl-carrier-protein] C-acyltransferase (decarboxylating), EC 2.3.1.86
   H+ + Octanoyl-ACP + Malonyl-acyl-carrierprotein- → CO2 + 3-oxodecanoyl-acp + ACP  (cytosol)
   Genes: gnl_DSMZ_unitig_0_quiver_consensus_1199479_1197977 or gnl_DSMZ_unitig_0_quiver_consensus_1283001_1281634 or gnl_DSMZ_unitig_0_quiver_consensus_1560203_1558659 or gnl_DSMZ_unitig_0_quiver_consensus_1896569_1897531 or gnl_DSMZ_unitig_0_quiver_consensus_1897956_1899170 or gnl_DSMZ_unitig_0_quiver_consensus_211652_213187 or gnl_DSMZ_unitig_0_quiver_consensus_2405060_2406517 or gnl_DSMZ_unitig_0_quiver_consensus_502242_503696 or gnl_DSMZ_unitig_0_quiver_consensus_905796_904294
   KEGG R04960; MetaNetX MNXR109251

22. (3R)-3-Hydroxydecanoyl-[acyl-carrier-protein]:NADP+ oxidoreductase, EC 2.3.1.86
   H+ + NADPH + 3-oxodecanoyl-acp → NADP + (R)-3-Hydroxydecanoyl-[acyl-carrier protein]  (cytosol)
   Genes: gnl_DSMZ_unitig_0_quiver_consensus_1199479_1197977 or gnl_DSMZ_unitig_0_quiver_consensus_1283001_1281634 or gnl_DSMZ_unitig_0_quiver_consensus_1560203_1558659 or gnl_DSMZ_unitig_0_quiver_consensus_211652_213187 or gnl_DSMZ_unitig_0_quiver_consensus_2405060_2406517 or gnl_DSMZ_unitig_0_quiver_consensus_497391_496633 or gnl_DSMZ_unitig_0_quiver_consensus_502242_503696 or gnl_DSMZ_unitig_0_quiver_consensus_905796_904294
   KEGG R04534; MetaNetX MNXR94941

23. (3R)-3-Hydroxybutanoyl-[acyl-carrier-protein] hydro-lyase, EC 2.3.1.86
   (R)-3-Hydroxydecanoyl-[acyl-carrier protein] ⇌ H2O + (2E)-Decenoyl-[acp]  (cytosol)
   Genes: gnl_DSMZ_unitig_0_quiver_consensus_1199479_1197977 or gnl_DSMZ_unitig_0_quiver_consensus_1283001_1281634 or gnl_DSMZ_unitig_0_quiver_consensus_1560203_1558659 or gnl_DSMZ_unitig_0_quiver_consensus_211652_213187 or gnl_DSMZ_unitig_0_quiver_consensus_2405060_2406517 or gnl_DSMZ_unitig_0_quiver_consensus_502242_503696 or gnl_DSMZ_unitig_0_quiver_consensus_905796_904294
   KEGG R04535; MetaNetX MNXR94876

24. Tetradecanoyl-[acyl-carrier protein]:malonyl-[acyl-carrier-protein] C-acyltransferase (decarboxylating), EC 2.3.1.86
   H+ + Myristoyl-ACP + Malonyl-acyl-carrierprotein- → CO2 + 3-oxohexadecanoyl-acp + ACP  (cytosol)
   Genes: gnl_DSMZ_unitig_0_quiver_consensus_1199479_1197977 or gnl_DSMZ_unitig_0_quiver_consensus_1283001_1281634 or gnl_DSMZ_unitig_0_quiver_consensus_1560203_1558659 or gnl_DSMZ_unitig_0_quiver_consensus_1896569_1897531 or gnl_DSMZ_unitig_0_quiver_consensus_1897956_1899170 or gnl_DSMZ_unitig_0_quiver_consensus_211652_213187 or gnl_DSMZ_unitig_0_quiver_consensus_2405060_2406517 or gnl_DSMZ_unitig_0_quiver_consensus_502242_503696 or gnl_DSMZ_unitig_0_quiver_consensus_905796_904294
   KEGG R04968; MetaNetX MNXR109257

25. dodecanoyl-[acyl-carrier-protein]:malonyl-[acyl-carrier-protein] C-acyltransferase (decarboxylating), EC 2.3.1.86
   H+ + Dodecanoyl-ACP + Malonyl-acyl-carrierprotein- → CO2 + 3-oxotetradecanoyl-acp + ACP  (cytosol)
   Genes: gnl_DSMZ_unitig_0_quiver_consensus_1199479_1197977 or gnl_DSMZ_unitig_0_quiver_consensus_1283001_1281634 or gnl_DSMZ_unitig_0_quiver_consensus_1560203_1558659 or gnl_DSMZ_unitig_0_quiver_consensus_1896569_1897531 or gnl_DSMZ_unitig_0_quiver_consensus_1897956_1899170 or gnl_DSMZ_unitig_0_quiver_consensus_211652_213187 or gnl_DSMZ_unitig_0_quiver_consensus_2405060_2406517 or gnl_DSMZ_unitig_0_quiver_consensus_502242_503696 or gnl_DSMZ_unitig_0_quiver_consensus_905796_904294
   KEGG R04726; MetaNetX MNXR109082

26. butyryl-[acyl-carrier protein]:malonyl-[acyl-carrier-protein] C-acyltransferase (decarboxylating), EC 2.3.1.86
   H+ + Butyryl-ACP + Malonyl-acyl-carrierprotein- → CO2 + 3-Oxohexanoyl-[acp] + ACP  (cytosol)
   Genes: gnl_DSMZ_unitig_0_quiver_consensus_1199479_1197977 or gnl_DSMZ_unitig_0_quiver_consensus_1283001_1281634 or gnl_DSMZ_unitig_0_quiver_consensus_1560203_1558659 or gnl_DSMZ_unitig_0_quiver_consensus_1896569_1897531 or gnl_DSMZ_unitig_0_quiver_consensus_1897956_1899170 or gnl_DSMZ_unitig_0_quiver_consensus_211652_213187 or gnl_DSMZ_unitig_0_quiver_consensus_2405060_2406517 or gnl_DSMZ_unitig_0_quiver_consensus_502242_503696 or gnl_DSMZ_unitig_0_quiver_consensus_905796_904294
   KEGG R04952; MetaNetX MNXR109245

27. Decanoyl-[acyl-carrier protein]:malonyl-[acyl-carrier-protein] C-acyltransferase (decarboxylating), EC 2.3.1.86
   H+ + Decanoyl-ACP + Malonyl-acyl-carrierprotein- → CO2 + 3-oxododecanoyl-acp + ACP  (cytosol)
   Genes: gnl_DSMZ_unitig_0_quiver_consensus_1199479_1197977 or gnl_DSMZ_unitig_0_quiver_consensus_1283001_1281634 or gnl_DSMZ_unitig_0_quiver_consensus_1560203_1558659 or gnl_DSMZ_unitig_0_quiver_consensus_1896569_1897531 or gnl_DSMZ_unitig_0_quiver_consensus_1897956_1899170 or gnl_DSMZ_unitig_0_quiver_consensus_211652_213187 or gnl_DSMZ_unitig_0_quiver_consensus_2405060_2406517 or gnl_DSMZ_unitig_0_quiver_consensus_502242_503696 or gnl_DSMZ_unitig_0_quiver_consensus_905796_904294
   KEGG R04963; MetaNetX MNXR109254

28. hexanoyl-[acyl-carrier protein]:malonyl-[acyl-carrier-protein] C-acyltransferase (decarboxylating), EC 2.3.1.86
   H+ + Hexanoyl-ACP + Malonyl-acyl-carrierprotein- → CO2 + 3-oxooctanoyl-acp + ACP  (cytosol)
   Genes: gnl_DSMZ_unitig_0_quiver_consensus_1199479_1197977 or gnl_DSMZ_unitig_0_quiver_consensus_1283001_1281634 or gnl_DSMZ_unitig_0_quiver_consensus_1560203_1558659 or gnl_DSMZ_unitig_0_quiver_consensus_1896569_1897531 or gnl_DSMZ_unitig_0_quiver_consensus_1897956_1899170 or gnl_DSMZ_unitig_0_quiver_consensus_211652_213187 or gnl_DSMZ_unitig_0_quiver_consensus_2405060_2406517 or gnl_DSMZ_unitig_0_quiver_consensus_502242_503696 or gnl_DSMZ_unitig_0_quiver_consensus_905796_904294
   KEGG R04957; MetaNetX MNXR109248

29. Dodecanoyl-[acyl-carrier-protein] hydrolase, EC 3.1.2.21
   H2O + Dodecanoyl-ACP → H+ + ACP + ddca  (cytosol)
   Genes: gnl_DSMZ_unitig_0_quiver_consensus_2883612_2885765 or gnl_DSMZ_unitig_0_quiver_consensus_2921462_2923654
   KEGG R04014; MetaNetX MNXR108591

30. acyl-coenzyme A ligase, EC 6.2.1.3
   ATP + CoA + ddca → PPi + H+ + AMP + Lauroyl-CoA  (cytosol)
   Genes: gnl_DSMZ_unitig_0_quiver_consensus_1199479_1197977 or gnl_DSMZ_unitig_0_quiver_consensus_1282971_1281625 or gnl_DSMZ_unitig_0_quiver_consensus_502272_503708 or gnl_DSMZ_unitig_0_quiver_consensus_905766_904294
   MetaNetX MNXR120051

31. (3R)-3-Hydroxypalmitoyl-[acyl-carrier protein] hydro-lyase, EC 4.2.1.59, 4.2.1.58, 4.2.1.60, 4.2.1.61
   R-3-hydroxypalmitoyl-acyl-carrierprotein- ⇌ H2O + 2-Hexadecenoyl-[acyl-carrier protein]  (cytosol)

32. 3-oxoacyl-[acyl-carrier-protein] synthase (n-C12:1), EC 2.3.1.179, 2.3.1.41
   H+ + Malonyl-acyl-carrierprotein- + cis-dec-3-enoyl-[acyl-carrier protein] → CO2 + ACP + 3-oxo-cis-dodec-5-enoyl-[acyl-carrier protein]  (cytosol)
   Genes: gnl_DSMZ_unitig_0_quiver_consensus_1897956_1899170

33. 3-oxoacyl-[acyl-carrier-protein] reductase (n-C12:1), EC 1.1.1.100
   H+ + NADPH + 3-oxo-cis-dodec-5-enoyl-[acyl-carrier protein] ⇌ NADP + (R)-3-hydroxy-cis-dodec-5-enoyl-[acyl-carrier protein]  (cytosol)
   Genes: gnl_DSMZ_unitig_0_quiver_consensus_497391_496633

34. 3-hydroxyacyl-[acyl-carrier-protein] dehydratase (n-C12:1), EC 4.2.1.59, 4.2.1.58, 4.2.1.60, 4.2.1.61
   (R)-3-hydroxy-cis-dodec-5-enoyl-[acyl-carrier protein] → H2O + trans-3-cis-5-dodecenoyl-[acyl-carrier protein]  (cytosol)

35. 3-oxoacyl-[acyl-carrier-protein] synthase (n-C14:1), EC 2.3.1.179, 2.3.1.41
   H+ + Malonyl-acyl-carrierprotein- + cis-dodec-5-enoyl-[acyl-carrier protein] → CO2 + ACP + 3-oxo-cis-myristol-7-eoyl-[acyl-carrier protein]  (cytosol)
   Genes: gnl_DSMZ_unitig_0_quiver_consensus_1897956_1899170

36. 3-oxoacyl-[acyl-carrier-protein] reductase (n-C14:1), EC 1.1.1.100
   H+ + NADPH + 3-oxo-cis-myristol-7-eoyl-[acyl-carrier protein] ⇌ NADP + (R)-3-hydroxy-cis-myristol-7-eoyl-[acyl-carrier protein]  (cytosol)
   Genes: gnl_DSMZ_unitig_0_quiver_consensus_497391_496633

37. 3-hydroxyacyl-[acyl-carrier-protein] dehydratase (n-C14:1), EC 4.2.1.59, 4.2.1.58, 4.2.1.60, 4.2.1.61
   (R)-3-hydroxy-cis-myristol-7-eoyl-[acyl-carrier protein] → H2O + trans-3-cis-7-myristoleoyl-[acyl-carrier protein]  (cytosol)

38. 3-oxoacyl-[acyl-carrier-protein] synthase (n-C16:1), EC 2.3.1.179, 2.3.1.41
   H+ + Malonyl-acyl-carrierprotein- + Tetradecenoyl-ACP → CO2 + ACP + 3-oxo-cis-palm-9-eoyl-[acyl-carrier protein]  (cytosol)
   Genes: gnl_DSMZ_unitig_0_quiver_consensus_1897956_1899170

39. 3-oxoacyl-[acyl-carrier-protein] reductase (n-C16:1), EC 1.1.1.100
   H+ + NADPH + 3-oxo-cis-palm-9-eoyl-[acyl-carrier protein] ⇌ NADP + (R)-3-hydroxy-cis-palm-9-eoyl-[acyl-carrier protein]  (cytosol)
   Genes: gnl_DSMZ_unitig_0_quiver_consensus_497391_496633

40. 3-hydroxyacyl-[acyl-carrier-protein] dehydratase (n-C16:1), EC 4.2.1.59, 4.2.1.58, 4.2.1.60, 4.2.1.61
   (R)-3-hydroxy-cis-palm-9-eoyl-[acyl-carrier protein] → H2O + trans-3-cis-9-palmitoleoyl-[acyl-carrier protein]  (cytosol)

41. 3-oxoacyl-[acyl-carrier-protein] synthase (n-C18:0), EC 2.3.1.179, 2.3.1.41
   H+ + Malonyl-acyl-carrierprotein- + Palmitoyl-ACP → CO2 + ACP + 3-Oxooctadecanoyl-[acyl-carrier protein]  (cytosol)
   Genes: gnl_DSMZ_unitig_0_quiver_consensus_1897956_1899170

42. 3-oxoacyl-[acyl-carrier-protein] reductase (n-C18:0), EC 1.1.1.100
   H+ + NADPH + 3-Oxooctadecanoyl-[acyl-carrier protein] ⇌ NADP + R-3-Hydroxyoctadecanoyl-acyl-carrierprotein-  (cytosol)
   Genes: gnl_DSMZ_unitig_0_quiver_consensus_497391_496633

43. 3-hydroxyacyl-[acyl-carrier-protein] dehydratase (n-C18:0), EC 4.2.1.59, 4.2.1.58, 4.2.1.60, 4.2.1.61
   R-3-Hydroxyoctadecanoyl-acyl-carrierprotein- → H2O + trans-octadec-2-enoyl-[acyl-carrier protein]  (cytosol)
   KEGG R07764; MetaNetX MNXR94883

44. 3-oxoacyl-[acyl-carrier-protein] synthase (n-C18:1), EC 2.3.1.179, 2.3.1.41
   H+ + Malonyl-acyl-carrierprotein- + Hexadecenoyl-ACP → CO2 + ACP + 3-oxo-cis-vacc-11-enoyl-[acyl-carrier protein]  (cytosol)
   Genes: gnl_DSMZ_unitig_0_quiver_consensus_1897956_1899170

45. 3-oxoacyl-[acyl-carrier-protein] reductase (n-C18:1), EC 1.1.1.100
   H+ + NADPH + 3-oxo-cis-vacc-11-enoyl-[acyl-carrier protein] ⇌ NADP + (R)-3-hydroxy-cis-vacc-11-enoyl-[acyl-carrier protein]  (cytosol)
   Genes: gnl_DSMZ_unitig_0_quiver_consensus_497391_496633

46. 3-hydroxyacyl-[acyl-carrier-protein] dehydratase (n-C18:1), EC 4.2.1.59, 4.2.1.58, 4.2.1.60, 4.2.1.61
   (R)-3-hydroxy-cis-vacc-11-enoyl-[acyl-carrier protein] → H2O + trans-3-cis-11-vacceoyl-[acyl-carrier protein]  (cytosol)

47. fatty-acyl-ACP hydrolase, EC 3.1.2.14
   H2O + Decanoyl-ACP → H+ + ACP + Decanoate  (cytosol)
   KEGG R08158; MetaNetX MNXR111735

48. fatty-acid--CoA ligase (decanoate), peroxisomal, EC 6.2.1.3
   ATP + CoA + Decanoate → PPi + H+ + AMP + Decanoyl-CoA  (cytosol)
   Genes: gnl_DSMZ_unitig_0_quiver_consensus_1199479_1197977 or gnl_DSMZ_unitig_0_quiver_consensus_1282971_1281625 or gnl_DSMZ_unitig_0_quiver_consensus_502272_503708 or gnl_DSMZ_unitig_0_quiver_consensus_905766_904294
   MetaNetX MNXR118203

49. fatty-acyl-ACP hydrolase, EC 3.1.2.14
   H2O + Myristoyl-ACP → H+ + ACP + Myristic acid  (cytosol)
   KEGG R08159; MetaNetX MNXR111736

50. acyl-coenzyme A ligase, EC 6.2.1.3
   ATP + CoA + Myristic acid → PPi + H+ + AMP + Myristoyl-CoA  (cytosol)
   Genes: gnl_DSMZ_unitig_0_quiver_consensus_1199479_1197977 or gnl_DSMZ_unitig_0_quiver_consensus_1282971_1281625 or gnl_DSMZ_unitig_0_quiver_consensus_502272_503708 or gnl_DSMZ_unitig_0_quiver_consensus_905766_904294

51. fatty-acyl-ACP hydrolase, EC 3.1.2.14
   H2O + Octanoyl-ACP → H+ + ACP + octanoate  (cytosol)
   KEGG R08157; MetaNetX MNXR111734

52. octanoyl-CoA ligase, EC 6.2.1.3
   ATP + CoA + octanoate → PPi + H+ + AMP + Octanoyl-CoA  (cytosol)
   Genes: gnl_DSMZ_unitig_0_quiver_consensus_1199479_1197977 or gnl_DSMZ_unitig_0_quiver_consensus_1282971_1281625 or gnl_DSMZ_unitig_0_quiver_consensus_502272_503708 or gnl_DSMZ_unitig_0_quiver_consensus_905766_904294
   MetaNetX MNXR99205

53. fatty-acid-CoA ligase (decanoate transport via vectoral Co-A coupling), EC 6.2.1.3
   ATP [cytosol] + CoA [cytosol] + H+ [extracellular space] + Decanoate [extracellular space] → PPi [cytosol] + 2 H+ [cytosol] + AMP [cytosol] + Decanoyl-CoA [cytosol]
   Genes: gnl_DSMZ_unitig_0_quiver_consensus_1199479_1197977 or gnl_DSMZ_unitig_0_quiver_consensus_1282971_1281625 or gnl_DSMZ_unitig_0_quiver_consensus_502272_503708 or gnl_DSMZ_unitig_0_quiver_consensus_905766_904294

54. fatty-acid-CoA ligase (dodecanoate transport via vectoral Co-A coupling), EC 6.2.1.3
   ATP [cytosol] + CoA [cytosol] + H+ [extracellular space] + ddca [extracellular space] → PPi [cytosol] + 2 H+ [cytosol] + AMP [cytosol] + Lauroyl-CoA [cytosol]
   Genes: gnl_DSMZ_unitig_0_quiver_consensus_1199479_1197977 or gnl_DSMZ_unitig_0_quiver_consensus_1282971_1281625 or gnl_DSMZ_unitig_0_quiver_consensus_502272_503708 or gnl_DSMZ_unitig_0_quiver_consensus_905766_904294

55. fatty-acid-CoA ligase (tetradecanoate transport via vectoral Co-A coupling), EC 6.2.1.3
   ATP [cytosol] + CoA [cytosol] + H+ [extracellular space] + Myristic acid [extracellular space] → PPi [cytosol] + 2 H+ [cytosol] + AMP [cytosol] + Myristoyl-CoA [cytosol]
   Genes: gnl_DSMZ_unitig_0_quiver_consensus_1199479_1197977 or gnl_DSMZ_unitig_0_quiver_consensus_1282971_1281625 or gnl_DSMZ_unitig_0_quiver_consensus_502272_503708 or gnl_DSMZ_unitig_0_quiver_consensus_905766_904294

56. fatty-acid-CoA ligase (tetradecenoate transport via vectoral Co-A coupling), EC 6.2.1.3
   ATP [cytosol] + CoA [cytosol] + H+ [extracellular space] + tetradecenoate [extracellular space] → PPi [cytosol] + H+ [cytosol] + AMP [cytosol] + Tetradecenoyl-CoA [cytosol]
   Genes: gnl_DSMZ_unitig_0_quiver_consensus_1199479_1197977 or gnl_DSMZ_unitig_0_quiver_consensus_1282971_1281625 or gnl_DSMZ_unitig_0_quiver_consensus_502272_503708 or gnl_DSMZ_unitig_0_quiver_consensus_905766_904294

57. fatty-acid-CoA ligase (hexadecanoate transport via vectoral Co-A coupling), EC 6.2.1.3
   ATP [cytosol] + CoA [cytosol] + H+ [extracellular space] + Palmitate [extracellular space] → PPi [cytosol] + 2 H+ [cytosol] + AMP [cytosol] + Palmitoyl-CoA [cytosol]
   Genes: gnl_DSMZ_unitig_0_quiver_consensus_1199479_1197977 or gnl_DSMZ_unitig_0_quiver_consensus_1282971_1281625 or gnl_DSMZ_unitig_0_quiver_consensus_502272_503708 or gnl_DSMZ_unitig_0_quiver_consensus_905766_904294

58. fatty-acid-CoA ligase (hexadecenoate transport via vectoral Co-A coupling), EC 6.2.1.3
   ATP [cytosol] + CoA [cytosol] + H+ [extracellular space] + hexadecenoate [extracellular space] → PPi [cytosol] + H+ [cytosol] + AMP [cytosol] + Hexadecenoyl-CoA [cytosol]
   Genes: gnl_DSMZ_unitig_0_quiver_consensus_1199479_1197977 or gnl_DSMZ_unitig_0_quiver_consensus_1282971_1281625 or gnl_DSMZ_unitig_0_quiver_consensus_502272_503708 or gnl_DSMZ_unitig_0_quiver_consensus_905766_904294

59. fatty-acid-CoA ligase (octadecanoate transport via vectoral Co-A coupling), EC 6.2.1.3
   ATP [cytosol] + CoA [cytosol] + H+ [extracellular space] + ocdca [extracellular space] → PPi [cytosol] + 2 H+ [cytosol] + AMP [cytosol] + strcoa [cytosol]
   Genes: gnl_DSMZ_unitig_0_quiver_consensus_1199479_1197977 or gnl_DSMZ_unitig_0_quiver_consensus_1282971_1281625 or gnl_DSMZ_unitig_0_quiver_consensus_502272_503708 or gnl_DSMZ_unitig_0_quiver_consensus_905766_904294

60. fatty-acid-CoA ligase (octadecenoate transport via vectoral Co-A coupling), EC 6.2.1.3
   ATP [cytosol] + CoA [cytosol] + H+ [extracellular space] + octadecenoate [extracellular space] → PPi [cytosol] + H+ [cytosol] + AMP [cytosol] + Octadecenoyl-CoA [cytosol]
   Genes: gnl_DSMZ_unitig_0_quiver_consensus_1199479_1197977 or gnl_DSMZ_unitig_0_quiver_consensus_1282971_1281625 or gnl_DSMZ_unitig_0_quiver_consensus_502272_503708 or gnl_DSMZ_unitig_0_quiver_consensus_905766_904294

61. fatty-acid-CoA ligase (hexanoate transport via vectoral Co-A coupling), EC 6.2.1.3
   ATP [cytosol] + CoA [cytosol] + H+ [extracellular space] + Hexanoate [extracellular space] → PPi [cytosol] + 2 H+ [cytosol] + AMP [cytosol] + Hexanoyl-CoA [cytosol]
   Genes: gnl_DSMZ_unitig_0_quiver_consensus_1199479_1197977 or gnl_DSMZ_unitig_0_quiver_consensus_1282971_1281625 or gnl_DSMZ_unitig_0_quiver_consensus_502272_503708 or gnl_DSMZ_unitig_0_quiver_consensus_905766_904294

62. fatty-acid-CoA ligase (octanoate transport via vectoral Co-A coupling), EC 6.2.1.3
   ATP [cytosol] + CoA [cytosol] + H+ [extracellular space] + octanoate [extracellular space] → PPi [cytosol] + 2 H+ [cytosol] + AMP [cytosol] + Octanoyl-CoA [cytosol]
   Genes: gnl_DSMZ_unitig_0_quiver_consensus_1199479_1197977 or gnl_DSMZ_unitig_0_quiver_consensus_1282971_1281625 or gnl_DSMZ_unitig_0_quiver_consensus_502272_503708 or gnl_DSMZ_unitig_0_quiver_consensus_905766_904294

63. fatty-acid--CoA ligase (octadecynoate), EC 6.2.1.3
   ATP + CoA + octadecynoate → PPi + AMP + Octadecynoyl-CoA  (cytosol)
   Genes: gnl_DSMZ_unitig_0_quiver_consensus_1199479_1197977 or gnl_DSMZ_unitig_0_quiver_consensus_1282971_1281625 or gnl_DSMZ_unitig_0_quiver_consensus_502272_503708 or gnl_DSMZ_unitig_0_quiver_consensus_905766_904294

64. fatty-acyl-ACP hydrolase, EC 3.1.2.14
   H2O + Octadecanoyl-ACP → H+ + ACP + ocdca  (cytosol)

65. acyl-coenzyme A ligase, EC 6.2.1.3
   ATP + CoA + ocdca → PPi + H+ + AMP + strcoa  (cytosol)
   Genes: gnl_DSMZ_unitig_0_quiver_consensus_1199479_1197977 or gnl_DSMZ_unitig_0_quiver_consensus_1282971_1281625 or gnl_DSMZ_unitig_0_quiver_consensus_502272_503708 or gnl_DSMZ_unitig_0_quiver_consensus_905766_904294
   MetaNetX MNXR99164

66. fatty-acid--CoA ligase (Iso-C16:1), EC 6.2.1.3
   ATP + CoA + Fatty acid (Iso-C16:1) ⇌ PPi + H+ + AMP + Iso-C16:1 CoA  (cytosol)
   Genes: gnl_DSMZ_unitig_0_quiver_consensus_1199479_1197977 or gnl_DSMZ_unitig_0_quiver_consensus_1282971_1281625 or gnl_DSMZ_unitig_0_quiver_consensus_502272_503708 or gnl_DSMZ_unitig_0_quiver_consensus_905766_904294

67. fatty-acid--CoA ligase (anteiso-C17:1), EC 6.2.1.3
   ATP + CoA + Fatty acid (Anteiso-C17:1) ⇌ PPi + H+ + AMP + Anteiso-C17:1 CoA  (cytosol)
   Genes: gnl_DSMZ_unitig_0_quiver_consensus_1199479_1197977 or gnl_DSMZ_unitig_0_quiver_consensus_1282971_1281625 or gnl_DSMZ_unitig_0_quiver_consensus_502272_503708 or gnl_DSMZ_unitig_0_quiver_consensus_905766_904294

68. fatty-acid--CoA ligase (Iso-C17:1), EC 6.2.1.3
   ATP + CoA + Fatty acid (Iso-C17:1) ⇌ PPi + H+ + AMP + Iso-C17:1 CoA  (cytosol)
   Genes: gnl_DSMZ_unitig_0_quiver_consensus_1199479_1197977 or gnl_DSMZ_unitig_0_quiver_consensus_1282971_1281625 or gnl_DSMZ_unitig_0_quiver_consensus_502272_503708 or gnl_DSMZ_unitig_0_quiver_consensus_905766_904294

69. fatty-acid--CoA ligase (Iso-C14:0), EC 6.2.1.3
   ATP + CoA + fa1 → PPi + AMP + Iso-C14:0 CoA  (cytosol)
   Genes: gnl_DSMZ_unitig_0_quiver_consensus_1199479_1197977 or gnl_DSMZ_unitig_0_quiver_consensus_1282971_1281625 or gnl_DSMZ_unitig_0_quiver_consensus_502272_503708 or gnl_DSMZ_unitig_0_quiver_consensus_905766_904294

70. fatty-acid--CoA ligase (anteiso-C15:0), EC 6.2.1.3
   ATP + CoA + fa4 → PPi + AMP + Anteiso-C15:0 CoA  (cytosol)
   Genes: gnl_DSMZ_unitig_0_quiver_consensus_1199479_1197977 or gnl_DSMZ_unitig_0_quiver_consensus_1282971_1281625 or gnl_DSMZ_unitig_0_quiver_consensus_502272_503708 or gnl_DSMZ_unitig_0_quiver_consensus_905766_904294

71. fatty-acid--CoA ligase (Iso-C15:0), EC 6.2.1.3
   ATP + CoA + fa3 → PPi + AMP + Iso-C15:0 CoA  (cytosol)
   Genes: gnl_DSMZ_unitig_0_quiver_consensus_1199479_1197977 or gnl_DSMZ_unitig_0_quiver_consensus_1282971_1281625 or gnl_DSMZ_unitig_0_quiver_consensus_502272_503708 or gnl_DSMZ_unitig_0_quiver_consensus_905766_904294

72. fatty-acid--CoA ligase (Iso-C16:0), EC 6.2.1.3
   ATP + CoA + fa6 → PPi + AMP + Iso-C16:0 CoA  (cytosol)
   Genes: gnl_DSMZ_unitig_0_quiver_consensus_1199479_1197977 or gnl_DSMZ_unitig_0_quiver_consensus_1282971_1281625 or gnl_DSMZ_unitig_0_quiver_consensus_502272_503708 or gnl_DSMZ_unitig_0_quiver_consensus_905766_904294

73. fatty-acid--CoA ligase (Iso-C17:0), EC 6.2.1.3
   ATP + CoA + fa11 → PPi + AMP + Iso-C17:0 CoA  (cytosol)
   Genes: gnl_DSMZ_unitig_0_quiver_consensus_1199479_1197977 or gnl_DSMZ_unitig_0_quiver_consensus_1282971_1281625 or gnl_DSMZ_unitig_0_quiver_consensus_502272_503708 or gnl_DSMZ_unitig_0_quiver_consensus_905766_904294

74. acyl coa transferase (c18:1(c9)), EC 6.2.1.3
   ATP + CoA + Oleate → PPi + H+ + AMP + cis-octadec-9-enoyl-coa  (cytosol)
   Genes: gnl_DSMZ_unitig_0_quiver_consensus_1199479_1197977 or gnl_DSMZ_unitig_0_quiver_consensus_1282971_1281625 or gnl_DSMZ_unitig_0_quiver_consensus_502272_503708 or gnl_DSMZ_unitig_0_quiver_consensus_905766_904294
   MetaNetX MNXR122919

75. b-ketoacyl synthetase (Iso-C14:0), EC 2.3.1.179, 2.3.1.41
   12 H+ + 8 NADPH + 4 Malonyl-acyl-carrierprotein- + Iso-C6:0 ACP → 4 H2O + 4 CO2 + 8 NADP + 4 ACP + Iso-C14:0 ACP  (cytosol)
   Genes: gnl_DSMZ_unitig_0_quiver_consensus_1897956_1899170

76. b-ketoacyl synthetase (Iso-C15:0), EC 2.3.1.179, 2.3.1.41
   12 H+ + 8 NADPH + 4 Malonyl-acyl-carrierprotein- + Iso-C7:0 ACP → 4 H2O + 4 CO2 + 8 NADP + 4 ACP + iso-C15:0 ACP  (cytosol)
   Genes: gnl_DSMZ_unitig_0_quiver_consensus_1897956_1899170

77. b-ketoacyl synthetase (C15:0), EC 2.3.1.179, 2.3.1.41
   15 H+ + 10 NADPH + 5 Malonyl-acyl-carrierprotein- + Fatty Acid (n-C5:0 ACP) → 5 H2O + 5 CO2 + 10 NADP + 5 ACP + pentadecanoyl-ACP (n-C15:0ACP)  (cytosol)
   Genes: gnl_DSMZ_unitig_0_quiver_consensus_1897956_1899170

78. b-ketoacyl synthetase (Iso-C16:0), EC 2.3.1.179, 2.3.1.41
   15 H+ + 10 NADPH + 5 Malonyl-acyl-carrierprotein- + Iso-C6:0 ACP → 5 H2O + 5 CO2 + 10 NADP + 5 ACP + Iso-C16:0 ACP  (cytosol)
   Genes: gnl_DSMZ_unitig_0_quiver_consensus_1897956_1899170

79. b-ketoacyl synthetase (C17:0), EC 2.3.1.179, 2.3.1.41
   18 H+ + 12 NADPH + 6 Malonyl-acyl-carrierprotein- + Fatty Acid (n-C5:0 ACP) → 6 H2O + 6 CO2 + 12 NADP + 6 ACP + heptadecanoyl-ACP (n-C17:0ACP)  (cytosol)
   Genes: gnl_DSMZ_unitig_0_quiver_consensus_1897956_1899170

80. MALONYL-ACPDECARBOX-RXN, EC 2.3.1.179, 2.3.1.41
   H+ + Malonyl-acyl-carrierprotein- → CO2 + Acetyl-ACP  (cytosol)
   Genes: gnl_DSMZ_unitig_0_quiver_consensus_1897956_1899170

81. Acyl-[acyl-carrier-protein]:malonyl-[acyl-carrier-protein] C-acyltransferase (decarboxylating), EC 2.3.1.86
   H+ + Malonyl-acyl-carrierprotein- + Acetyl-ACP → CO2 + Acetoacetyl-ACP + ACP  (cytosol)
   Genes: gnl_DSMZ_unitig_0_quiver_consensus_1199479_1197977 or gnl_DSMZ_unitig_0_quiver_consensus_1283001_1281634 or gnl_DSMZ_unitig_0_quiver_consensus_1560203_1558659 or gnl_DSMZ_unitig_0_quiver_consensus_1896569_1897531 or gnl_DSMZ_unitig_0_quiver_consensus_1897956_1899170 or gnl_DSMZ_unitig_0_quiver_consensus_211652_213187 or gnl_DSMZ_unitig_0_quiver_consensus_2405060_2406517 or gnl_DSMZ_unitig_0_quiver_consensus_502242_503696 or gnl_DSMZ_unitig_0_quiver_consensus_905796_904294
   KEGG R04355; MetaNetX MNXR100912

82. RXN-9548, EC 3.1.2.14
   H2O + Stearoyl-[acyl-carrier protein] → H+ + ACP + ocdca  (cytosol)

Genes: gnl_DSMZ_unitig_0_quiver_consensus_1199479_1197977, gnl_DSMZ_unitig_0_quiver_consensus_1282971_1281625, gnl_DSMZ_unitig_0_quiver_consensus_502272_503708, gnl_DSMZ_unitig_0_quiver_consensus_905766_904294, gnl_DSMZ_unitig_0_quiver_consensus_1283001_1281634, gnl_DSMZ_unitig_0_quiver_consensus_1560203_1558659, gnl_DSMZ_unitig_0_quiver_consensus_211652_213187, gnl_DSMZ_unitig_0_quiver_consensus_2405060_2406517, gnl_DSMZ_unitig_0_quiver_consensus_502242_503696, gnl_DSMZ_unitig_0_quiver_consensus_905796_904294, gnl_DSMZ_unitig_0_quiver_consensus_497391_496633, gnl_DSMZ_unitig_0_quiver_consensus_1896569_1897531, gnl_DSMZ_unitig_0_quiver_consensus_1897956_1899170, gnl_DSMZ_unitig_0_quiver_consensus_2883612_2885765, gnl_DSMZ_unitig_0_quiver_consensus_2921462_2923654

Subsystem: stearate biosynthesis IV